SRR9205696.asm1 (Gibbons-Lab/2021_microbiome_course_data): Butanoate metabolism
Organism: an organism or community that the file does not name
17 reactions and 12 genes.
The model file names no subsystems; reactions are grouped by the subsystem or pathway that their identifiers have in BiGG, VMH, KEGG or MetaCyc, so a group may be only a fragment of its pathway.

- Acetaldehyde + Acetyl-CoA + H+ + NADH ⇌ S-acetoin + CoA + NAD+ in the cytosol. AAAN, encoded by k141_25_1.
- Butanol + NADP+ → Butanal + H+ + NADPH in the cytosol. Alcohol dehydrogenase (butanol) NADP depnedent (EC 1.1.1.-, 1.1.1.1, 1.1.1.188, 1.1.1.2, 1.1.1.21), encoded by k141_36_23.
- Butanal + H+ + NADH ⇌ 1-Butanol + NAD+ in the cytosol. Butanol synthase (EC 1.1.1.-), encoded by k141_35_87 or k141_36_23 or k141_63_151 or k141_63_31.
- Butanal + H+ + NADPH → 1-Butanol + NADP+ in the cytosol. Butanol synthase (NADPH) (EC 1.1.1.-, 1.1.1.1, 1.1.1.188, 1.1.1.2, 1.1.1.21), encoded by k141_35_87 or k141_36_23.
- (R)-3-Hydroxybutanoate + NAD+ ⇌ Acetoacetate + H+ + NADH in the cytosol. 3-HYDROXYBUTYRATE-DEHYDROGENASE-RXN (EC 1.1.1.30), encoded by k141_36_213 or k141_63_31.
- ATP + Butyrate (n-C4:0) ⇌ ADP + Butanoyl phosphate in the cytosol. Butyrate kinase (EC 2.7.2.7), encoded by k141_8_59.
- Butanoyl-CoA + Phosphate ⇌ Butanoyl phosphate + CoA in the cytosol. Phosphate butyryltransferase (EC 2.3.1.19), encoded by k141_8_60.
- CO2 + H2O ⇌ H+ + Bicarbonate in the cytosol. HCO3 equilibration reaction (EC 4.2.1.1), encoded by k141_58_62 (can also be spontaneous).
- 2 H+ + NADH + Succinic semialdehyde ⇌ 4-hydroxybutyrate + NAD+ in the cytosol. SSAH, no gene assigned.
- Acetyl-CoA + 4-hydroxybutyrate → 4-Hydroxybutanoyl-CoA + Acetate + H+ in the cytosol. A4HBCT, encoded by k141_30_4.
- 4-Hydroxybutanoyl-CoA → H2O + Vinylacetyl-CoA in the cytosol. 4-hydroxybutanoyl-CoA dehydratase, no gene assigned.
- Crotonoyl-CoA + H+ + NADPH → Butanoyl-CoA + NADP+ in the cytosol. T2ECR, encoded by k141_63_114.
- Butanoyl-CoA + H+ + NADPH → Butanal + CoA + NADP+ in the cytosol. BNOCA, encoded by k141_35_87 or k141_36_23.
- Butanoyl-CoA + H+ + NADH → Butanal + CoA + NAD+ in the cytosol. Butyryl-coA reductase (NADH) (EC 1.2.1.10, 1.2.1.57, 1.2.1.87), encoded by k141_35_87 or k141_36_23.
- R Acetoin + NAD+ → Diacetyl + H+ + NADH in the cytosol. Acetoin dehydrogenase (EC 1.1.1.303), no gene assigned.
- Diacetyl + NADH + H+ → R Acetoin + NAD+ in the cytosol. ACTD_1, encoded by k141_49_57.
- Diacetyl + NADH + H+ → S-acetoin + NAD+ in the cytosol. SAOR, encoded by k141_49_57.